A KEGG organism pathway
Organism: Brachybacterium faecium (Prokaryotes > Bacteria > Actinomycetota > Brachybacterium) (part 2 of 6)
Derived from the reference map by orthology, which does not show that the pathway is active here.

## Reaction sequence 15
(5) N-Acetylornithine <=> L-Ornithine. N-Acetylornithine + L-Glutamate <=> L-Ornithine + N-Acetyl-L-glutamate (R02282, EC 2.3.1.35). Catalysed by glutamate N-acetyltransferase / amino-acid N-acetyltransferase: Bfae_21730.

## Reaction sequence 16
(1) IMP <=> Xanthosine 5'-phosphate. IMP + NAD+ + H2O <=> Xanthosine 5'-phosphate + NADH + H+ (R01130, EC 1.1.1.205). Catalysed by IMP dehydrogenase: Bfae_08690, Bfae_08740.
(2) Xanthosine 5'-phosphate <=> GMP. ATP + Xanthosine 5'-phosphate + Ammonia <=> AMP + Diphosphate + GMP (R01230, EC 6.3.5.2). Catalysed by GMP synthase (glutamine-hydrolysing): Bfae_08800, Bfae_30350. Alternatively: ATP + Xanthosine 5'-phosphate + L-Glutamine + H2O <=> AMP + Diphosphate + GMP + L-Glutamate (R01231, EC 6.3.5.2). Catalysed by GMP synthase (glutamine-hydrolysing): Bfae_08800, Bfae_30350.
(3) GMP <=> GDP. ATP + GMP <=> ADP + GDP (R00332, EC 2.7.4.8). Catalysed by guanylate kinase: Bfae_14800.
(4) GDP <=> GTP. ATP + GDP <=> ADP + GTP (R00330, EC 2.7.4.6). Catalysed by nucleoside-diphosphate kinase: Bfae_09920.

## Reaction sequence 17
(1) UMP <=> UDP. ATP + UMP <=> ADP + UDP (R00158, EC 2.7.4.22). Catalysed by uridylate kinase: Bfae_10140.
(2) UDP <=> UTP. ATP + UDP <=> ADP + UTP (R00156, EC 2.7.4.6). Catalysed by nucleoside-diphosphate kinase: Bfae_09920.
(3) UTP <=> CTP. ATP + UTP + Ammonia <=> ADP + Orthophosphate + CTP (R00571, EC 6.3.4.2). Catalysed by CTP synthase: Bfae_13730. Alternatively: ATP + UTP + L-Glutamine + H2O <=> ADP + Orthophosphate + CTP + L-Glutamate (R00573, EC 6.3.4.2). Catalysed by CTP synthase: Bfae_13730.
(4) CTP <=> CDP. ATP + CDP <=> ADP + CTP (R00570, EC 2.7.4.6). Catalysed by nucleoside-diphosphate kinase: Bfae_09920.

## Reaction sequence 18
(1) L-Aspartate <=> 4-Phospho-L-aspartate. Reaction R00480 (Bfae_28320), as in step 1 of reaction sequence 7.
(2) 4-Phospho-L-aspartate <=> L-Aspartate 4-semialdehyde. Reaction R02291 (Bfae_28310), as in step 2 of reaction sequence 7.
(3) L-Aspartate 4-semialdehyde <=> L-2,4-Diaminobutanoate. L-Glutamate + L-Aspartate 4-semialdehyde <=> 2-Oxoglutarate + L-2,4-Diaminobutanoate (R06977, EC 2.6.1.76). Catalysed by diaminobutyrate-2-oxoglutarate transaminase: Bfae_15450, Bfae_24810.
(4) L-2,4-Diaminobutanoate <=> N(gamma)-Acetyldiaminobutyrate. L-2,4-Diaminobutanoate + Acetyl-CoA <=> N(gamma)-Acetyldiaminobutyrate + CoA (R06978, EC 2.3.1.178). Catalysed by L-2,4-diaminobutyric acid acetyltransferase: Bfae_24800.
(5) N(gamma)-Acetyldiaminobutyrate <=> Ectoine. N(gamma)-Acetyldiaminobutyrate <=> H2O + Ectoine (R06979, EC 4.2.1.108). Catalysed by L-ectoine synthase: Bfae_24820.

## Reaction sequence 19
(1) D-Glucuronate <=> D-Fructuronate (R01482, EC 5.3.1.12). Catalysed by glucuronate isomerase: Bfae_31050.
(2) D-Fructuronate <=> D-Mannonate. D-Mannonate + NAD+ <=> D-Fructuronate + NADH + H+ (R02454, EC 1.1.1.57). Catalysed by fructuronate reductase: Bfae_31040.
(3) D-Mannonate <=> 2-Dehydro-3-deoxy-D-gluconate. D-Mannonate <=> 2-Dehydro-3-deoxy-D-gluconate + H2O (R05606, EC 4.2.1.8). Catalysed by mannonate dehydratase: Bfae_01410.
(4) 2-Dehydro-3-deoxy-D-gluconate <=> 2-Dehydro-3-deoxy-6-phospho-D-gluconate. ATP + 2-Dehydro-3-deoxy-D-gluconate <=> ADP + 2-Dehydro-3-deoxy-6-phospho-D-gluconate (R01541, EC 2.7.1.45). Catalysed by 2-dehydro-3-deoxygluconokinase: Bfae_01440.
(5) 2-Dehydro-3-deoxy-6-phospho-D-gluconate <=> Pyruvate + D-Glyceraldehyde 3-phosphate. 2-Dehydro-3-deoxy-6-phospho-D-gluconate <=> D-Glyceraldehyde 3-phosphate + Pyruvate (R05605, EC 4.1.2.14). Catalysed by 2-dehydro-3-deoxyphosphogluconate aldolase / (4S)-4-hydroxy-2-oxoglutarate aldolase: Bfae_01450.

## Reaction sequence 20
(1) L-Aspartate <=> Iminoaspartate. L-Aspartate + Oxygen <=> Iminoaspartate + Hydrogen peroxide (R00481, EC 1.4.3.16). Catalysed by L-aspartate oxidase: Bfae_03760.
(2) Iminoaspartate <=> Quinolinate. Quinolinate + 2 H2O + Orthophosphate <=> Iminoaspartate + Glycerone phosphate (R04292, EC 2.5.1.72). Catalysed by quinolinate synthase: Bfae_03750.
(3) Quinolinate <=> Nicotinate D-ribonucleotide. Nicotinate D-ribonucleotide + Diphosphate + CO2 <=> Quinolinate + 5-Phospho-alpha-D-ribose 1-diphosphate (R03348, EC 2.4.2.19). Catalysed by nicotinate-nucleotide pyrophosphorylase (carboxylating): Bfae_03770.
(4) Nicotinate D-ribonucleotide <=> Deamino-NAD+. ATP + Nicotinate D-ribonucleotide <=> Diphosphate + Deamino-NAD+ (R03005, EC 2.7.7.18). Catalysed by nicotinate-nucleotide adenylyltransferase: Bfae_18210.
(5) Deamino-NAD+ <=> NAD+. ATP + Deamino-NAD+ + L-Glutamine + H2O <=> AMP + Diphosphate + NAD+ + L-Glutamate (R00257, EC 6.3.5.1). Catalysed by NAD+ synthase (glutamine-hydrolysing): Bfae_28360.

## Reaction sequence 21
(1) Pantothenate <=> D-4'-Phosphopantothenate. ATP + Pantothenate <=> ADP + D-4'-Phosphopantothenate (R03018, EC 2.7.1.33). Catalysed by type I pantothenate kinase: Bfae_23200.
(2) D-4'-Phosphopantothenate <=> (R)-4'-Phosphopantothenoyl-L-cysteine. CTP + D-4'-Phosphopantothenate + L-Cysteine <=> CMP + Diphosphate + (R)-4'-Phosphopantothenoyl-L-cysteine (R04231, EC 6.3.2.5). Catalysed by phosphopantothenoylcysteine decarboxylase / phosphopantothenate---cysteine ligase: Bfae_14820.
(3) (R)-4'-Phosphopantothenoyl-L-cysteine <=> Pantetheine 4'-phosphate. (R)-4'-Phosphopantothenoyl-L-cysteine <=> Pantetheine 4'-phosphate + CO2 (R03269, EC 4.1.1.36). Catalysed by phosphopantothenoylcysteine decarboxylase / phosphopantothenate---cysteine ligase: Bfae_14820.
(4) Pantetheine 4'-phosphate <=> Dephospho-CoA. ATP + Pantetheine 4'-phosphate <=> Diphosphate + Dephospho-CoA (R03035, EC 2.7.7.3). Catalysed by pantetheine-phosphate adenylyltransferase: Bfae_18380.
(5) Dephospho-CoA <=> CoA. ATP + Dephospho-CoA <=> ADP + CoA (R00130, EC 2.7.1.24). Catalysed by dephospho-CoA kinase: Bfae_15060.

## Reaction sequence 22
(1) IMP <=> N6-(1,2-Dicarboxyethyl)-AMP. GTP + IMP + L-Aspartate <=> GDP + Orthophosphate + N6-(1,2-Dicarboxyethyl)-AMP (R01135, EC 6.3.4.4). Catalysed by adenylosuccinate synthase: Bfae_08920.
(2) N6-(1,2-Dicarboxyethyl)-AMP <=> AMP. N6-(1,2-Dicarboxyethyl)-AMP <=> Fumarate + AMP (R01083, EC 4.3.2.2). Catalysed by adenylosuccinate lyase: Bfae_25530.
(3) AMP <=> ADP. ATP + AMP <=> 2 ADP (R00127, EC 2.7.4.3). Catalysed by adenylate kinase: Bfae_23590.
(4) ADP <=> ATP. ATP + NDP <=> ADP + Nucleoside triphosphate (R00331, EC 2.7.4.6). Catalysed by nucleoside-diphosphate kinase: Bfae_09920.

## Reaction sequence 23
(1) Tetrahydrofolate <=> 5,10-Methylenetetrahydrofolate. 5,10-Methylenetetrahydrofolate + Glycine + H2O <=> Tetrahydrofolate + L-Serine (R00945, EC 2.1.2.1). Catalysed by glycine hydroxymethyltransferase: Bfae_21370.
(2) 5,10-Methylenetetrahydrofolate <=> 5,10-Methenyltetrahydrofolate. 5,10-Methylenetetrahydrofolate + NADP+ <=> 5,10-Methenyltetrahydrofolate + NADPH (R01220, EC 1.5.1.5). Catalysed by methylenetetrahydrofolate dehydrogenase (NADP+) / methenyltetrahydrofolate cyclohydrolase: Bfae_21360.
(3) 5,10-Methenyltetrahydrofolate <=> 10-Formyltetrahydrofolate. 5,10-Methenyltetrahydrofolate + H2O <=> 10-Formyltetrahydrofolate + H+ (R01655, EC 3.5.4.9). Catalysed by methylenetetrahydrofolate dehydrogenase (NADP+) / methenyltetrahydrofolate cyclohydrolase: Bfae_21360.
(4) 10-Formyltetrahydrofolate <=> Tetrahydrofolate. Tetrahydrofolate + Formate + ATP <=> ADP + Orthophosphate + 10-Formyltetrahydrofolate (R00943, EC 6.3.4.3). Catalysed by formate--tetrahydrofolate ligase: Bfae_25140.

## Reaction sequence 24 (genes listed for only part of it)
(1) L-Histidine <=> Urocanate. L-Histidine <=> Urocanate + Ammonia (R01168, EC 4.3.1.3). Catalysed by histidine ammonia-lyase: Bfae_30680.
(2) Urocanate <=> 4-Imidazolone-5-propanoate. 4-Imidazolone-5-propanoate <=> Urocanate + H2O (R02914, EC 4.2.1.49). Catalysed by urocanate hydratase: Bfae_30710.
(3) 4-Imidazolone-5-propanoate <=> N-Formimino-L-glutamate. 4-Imidazolone-5-propanoate + H2O <=> N-Formimino-L-glutamate (R02288, EC 3.5.2.7). Catalysed by imidazolonepropionase: Bfae_30700.
(4) N-Formimino-L-glutamate <=> N-Formyl-L-glutamate. Reaction R02286. No gene is listed for this step.
(5) N-Formyl-L-glutamate <=> L-Glutamate. Reaction R00525. No gene is listed for this step.
Alternative to steps 4-5: N-Formimino-L-glutamate <=> L-Glutamate. N-Formimino-L-glutamate + H2O <=> L-Glutamate + Formamide (R02285, EC 3.5.3.8). Catalysed by formiminoglutamase: Bfae_30730.

## Reaction sequence 25
(1) alpha-D-Glucose <=> alpha-D-Glucose 6-phosphate. Reaction R01786 (Bfae_08320, Bfae_14240), as in step 1 of reaction sequence 5. Alternatively: Reaction R02189 (Bfae_16630), as in step 1 of reaction sequence 5.
(2) alpha-D-Glucose 6-phosphate <=> D-Glucose 1-phosphate. D-Glucose 1-phosphate <=> alpha-D-Glucose 6-phosphate (R00959, EC 5.4.2.2). Catalysed by phosphoglucomutase: Bfae_07370.
(3) D-Glucose 1-phosphate <=> UDP-glucose. UTP + D-Glucose 1-phosphate <=> Diphosphate + UDP-glucose (R00289, EC 2.7.7.9). Catalysed by UTP--glucose-1-phosphate uridylyltransferase: Bfae_17530.

## Reaction sequence 26
(1) Choline <=> Betaine aldehyde. Choline + Oxygen <=> Betaine aldehyde + Hydrogen peroxide (R01022, EC 1.1.3.17). Catalysed by choline oxidase: Bfae_22540.
(2) Betaine aldehyde <=> Betaine. Betaine aldehyde + NAD+ + H2O <=> Betaine + NADH + 2 H+ (R02565, EC 1.2.1.8). Catalysed by betaine-aldehyde dehydrogenase: Bfae_22530. Alternatively: Betaine aldehyde + NADP+ + H2O <=> Betaine + NADPH + 2 H+ (R02566, EC 1.2.1.8). Catalysed by betaine-aldehyde dehydrogenase: Bfae_22530. Alternatively: Betaine aldehyde + Oxygen + H2O <=> Betaine + Hydrogen peroxide (R08211, EC 1.1.3.17). Catalysed by choline oxidase: Bfae_22540.

## Reaction sequence 27
(1) Glycine + Lipoylprotein <=> [Protein]-S8-aminomethyldihydrolipoyllysine + CO2 (R03425, EC 1.4.4.2). Catalysed by glycine cleavage system P protein (glycine dehydrogenase): Bfae_12400.
(2) [Protein]-S8-aminomethyldihydrolipoyllysine + Tetrahydrofolate <=> Dihydrolipoylprotein + 5,10-Methylenetetrahydrofolate + Ammonia (R04125, EC 2.1.2.10). Catalysed by glycine cleavage system T protein (aminomethyltransferase): Bfae_12380.
(3) Dihydrolipoylprotein <=> Lipoylprotein. Dihydrolipoylprotein + NAD+ <=> Lipoylprotein + NADH + H+ (R03815, EC 1.8.1.4). Catalysed by dihydrolipoyl dehydrogenase: Bfae_16430.
(4) From the substrate of step 2: Glycine + Tetrahydrofolate <=> Ammonia + 5,10-Methylenetetrahydrofolate. Glycine + Tetrahydrofolate + NAD+ <=> 5,10-Methylenetetrahydrofolate + Ammonia + CO2 + NADH + H+ (R01221, EC 1.4.1.27). Catalysed by glycine cleavage system P protein (glycine dehydrogenase): Bfae_12400; dihydrolipoyl dehydrogenase: Bfae_16430; glycine cleavage system T protein (aminomethyltransferase): Bfae_12380; glycine cleavage system H protein: Bfae_12390.

## Reaction sequence 28
(1) 3-Methyl-2-oxobutanoic acid + Acetyl-CoA <=> alpha-Isopropylmalate. alpha-Isopropylmalate + CoA <=> Acetyl-CoA + 3-Methyl-2-oxobutanoic acid + H2O (R01213, EC 2.3.3.13). Catalysed by 2-isopropylmalate synthase: Bfae_17210, Bfae_18750.
(2) alpha-Isopropylmalate => (2R,3S)-3-Isopropylmalate. alpha-Isopropylmalate <=> 2-Isopropylmaleate + H2O (R03968, EC 4.2.1.33). Catalysed by 3-isopropylmalate/(R)-2-methylmalate dehydratase large subunit: Bfae_18560; 3-isopropylmalate/(R)-2-methylmalate dehydratase small subunit: Bfae_18550. Then: (2R,3S)-3-Isopropylmalate <=> 2-Isopropylmaleate + H2O (R04001, EC 4.2.1.33). Catalysed by 3-isopropylmalate/(R)-2-methylmalate dehydratase large subunit: Bfae_18560; 3-isopropylmalate/(R)-2-methylmalate dehydratase small subunit: Bfae_18550.
(3) (2R,3S)-3-Isopropylmalate <=> 4-Methyl-2-oxopentanoate. (2R,3S)-3-Isopropylmalate + NAD+ <=> (2S)-2-Isopropyl-3-oxosuccinate + NADH + H+ (R04426, EC 1.1.1.85). Catalysed by 3-isopropylmalate dehydrogenase: Bfae_18770. Then: 4-Methyl-2-oxopentanoate + CO2 <=> (2S)-2-Isopropyl-3-oxosuccinate (R01652). Non-enzymatic.

## Reaction sequence 29
(1) D-Glucose 1-phosphate <=> dTDP-glucose. dTTP + D-Glucose 1-phosphate <=> Diphosphate + dTDP-glucose (R02328, EC 2.7.7.24). Catalysed by glucose-1-phosphate thymidylyltransferase: Bfae_02720, Bfae_28250.
(2) dTDP-glucose <=> dTDP-4-oxo-6-deoxy-D-glucose. dTDP-glucose <=> dTDP-4-oxo-6-deoxy-D-glucose + H2O (R06513, EC 4.2.1.46). Catalysed by dTDP-glucose 4,6-dehydratase: Bfae_02730.
(3) dTDP-4-oxo-6-deoxy-D-glucose <=> dTDP-4-dehydro-beta-L-rhamnose (R06514, EC 5.1.3.13). Catalysed by dTDP-4-dehydrorhamnose 3,5-epimerase/reductase: Bfae_02740.
(4) dTDP-4-dehydro-beta-L-rhamnose <=> dTDP-L-rhamnose. dTDP-L-rhamnose + NADP+ <=> dTDP-4-dehydro-beta-L-rhamnose + NADPH + H+ (R02777, EC 1.1.1.133). Catalysed by dTDP-4-dehydrorhamnose 3,5-epimerase/reductase: Bfae_02740.

## Reaction sequence 30
(1) Octanoyl-[acp] <=> [Lipoyl-carrier protein E2]-N6-octanoyl-L-lysine. Octanoyl-[acp] + Lipoyl-carrier protein E2 <=> [Lipoyl-carrier protein E2]-N6-octanoyl-L-lysine + Acyl-carrier protein (R12427, EC 2.3.1.181). Catalysed by lipoyl(octanoyl) transferase: Bfae_16460.
(2) [Lipoyl-carrier protein E2]-N6-octanoyl-L-lysine <=> Enzyme N6-(dihydrolipoyl)lysine. [Lipoyl-carrier protein E2]-N6-octanoyl-L-lysine + [Fe-S] cluster scaffold protein carrying a [4Fe-4S]2+ cluster + 2 S-Adenosyl-L-methionine + 2 Reduced [2Fe-2S] ferredoxin + 8 H+ <=> Enzyme N6-(dihydrolipoyl)lysine + [Fe-S] cluster scaffold protein + 2 Hydrogen sulfide + 4 Fe2+ + 2 L-Methionine + 2 5'-Deoxyadenosine + 2 Oxidized [2Fe-2S] ferredoxin (R12423, EC 2.8.1.8). Catalysed by lipoyl synthase: Bfae_16470.
(3) From the substrate of step 1: Octanoyl-[acp] <=> [Glycine cleavage system H]-N6-octanoyl-L-lysine. Octanoyl-[acp] + Glycine cleavage system H <=> [Glycine cleavage system H]-N6-octanoyl-L-lysine + Acyl-carrier protein (R12428, EC 2.3.1.181). Catalysed by lipoyl(octanoyl) transferase: Bfae_16460.
(4) [Glycine cleavage system H]-N6-octanoyl-L-lysine <=> Dihydrolipoylprotein. [Glycine cleavage system H]-N6-octanoyl-L-lysine + [Fe-S] cluster scaffold protein carrying a [4Fe-4S]2+ cluster + 2 S-Adenosyl-L-methionine + 2 Reduced [2Fe-2S] ferredoxin + 8 H+ <=> Dihydrolipoylprotein + [Fe-S] cluster scaffold protein + 2 Hydrogen sulfide + 4 Fe2+ + 2 L-Methionine + 2 5'-Deoxyadenosine + 2 Oxidized [2Fe-2S] ferredoxin (R12424, EC 2.8.1.8). Catalysed by lipoyl synthase: Bfae_16470.

## Reaction sequence 31
(1) 5-(2-Hydroxyethyl)-4-methylthiazole <=> 4-Methyl-5-(2-phosphooxyethyl)thiazole. ATP + 5-(2-Hydroxyethyl)-4-methylthiazole <=> ADP + 4-Methyl-5-(2-phosphooxyethyl)thiazole (R04448, EC 2.7.1.50). Catalysed by hydroxyethylthiazole kinase: Bfae_27360.
(2) New starting compound: 4-Amino-5-hydroxymethyl-2-methylpyrimidine <=> 4-Amino-2-methyl-5-(phosphooxymethyl)pyrimidine. ATP + 4-Amino-5-hydroxymethyl-2-methylpyrimidine <=> ADP + 4-Amino-2-methyl-5-(phosphooxymethyl)pyrimidine (R03471, EC 2.7.1.49). Catalysed by hydroxymethylpyrimidine/phosphomethylpyrimidine kinase: Bfae_08080, Bfae_27340.
(3) 4-Amino-2-methyl-5-(phosphooxymethyl)pyrimidine <=> 4-Amino-5-hydroxymethyl-2-methylpyrimidine diphosphate. ATP + 4-Amino-2-methyl-5-(phosphooxymethyl)pyrimidine <=> ADP + 4-Amino-5-hydroxymethyl-2-methylpyrimidine diphosphate (R04509, EC 2.7.4.7). Catalysed by hydroxymethylpyrimidine/phosphomethylpyrimidine kinase: Bfae_08080, Bfae_27340.
(4) 4-Amino-5-hydroxymethyl-2-methylpyrimidine diphosphate + 4-Methyl-5-(2-phosphooxyethyl)thiazole <=> Thiamin monophosphate. 4-Amino-5-hydroxymethyl-2-methylpyrimidine diphosphate + 4-Methyl-5-(2-phosphooxyethyl)thiazole <=> Diphosphate + Thiamin monophosphate (R03223, EC 2.5.1.3). Catalysed by thiamine-phosphate pyrophosphorylase: Bfae_27370.

## Reaction sequence 32
(1) 3-Phospho-D-glycerate <=> 3-Phosphonooxypyruvate. 3-Phospho-D-glycerate + NAD+ <=> 3-Phosphonooxypyruvate + NADH + H+ (R01513, EC 1.1.1.95). Catalysed by D-3-phosphoglycerate dehydrogenase / 2-oxoglutarate reductase: Bfae_18780.
(2) 3-Phosphonooxypyruvate <=> O-Phospho-L-serine. O-Phospho-L-serine + 2-Oxoglutarate <=> 3-Phosphonooxypyruvate + L-Glutamate (R04173, EC 2.6.1.52). Catalysed by phosphoserine aminotransferase: Bfae_13530.
(3) O-Phospho-L-serine <=> L-Serine. O-Phospho-L-serine + H2O <=> L-Serine + Orthophosphate (R00582, EC 3.1.3.3). Catalysed by phosphoserine phosphatase: Bfae_15880.

## Reaction sequence 33
(1) Dimethylallyl diphosphate + Isopentenyl diphosphate <=> Geranyl diphosphate. Dimethylallyl diphosphate + Isopentenyl diphosphate <=> Diphosphate + Geranyl diphosphate (R01658, EC 2.5.1.1). Catalysed by geranylgeranyl diphosphate synthase, type I: Bfae_14310; geranylgeranyl diphosphate synthase, type II: Bfae_04470.
(2) Geranyl diphosphate + Isopentenyl diphosphate <=> trans,trans-Farnesyl diphosphate. Geranyl diphosphate + Isopentenyl diphosphate <=> Diphosphate + trans,trans-Farnesyl diphosphate (R02003, EC 2.5.1.10). Catalysed by geranylgeranyl diphosphate synthase, type I: Bfae_14310; geranylgeranyl diphosphate synthase, type II: Bfae_04470.
(3) trans,trans-Farnesyl diphosphate + Isopentenyl diphosphate <=> Geranylgeranyl diphosphate. trans,trans-Farnesyl diphosphate + Isopentenyl diphosphate <=> Diphosphate + Geranylgeranyl diphosphate (R02061, EC 2.5.1.29). Catalysed by geranylgeranyl diphosphate synthase, type I: Bfae_14310; geranylgeranyl diphosphate synthase, type II: Bfae_04470.

## Reaction sequence 34
(1) L-Glutamate <=> L-Glutamyl 5-phosphate. ATP + L-Glutamate <=> ADP + L-Glutamyl 5-phosphate (R00239, EC 2.7.2.11). Catalysed by glutamate 5-kinase: Bfae_18240.
(2) L-Glutamyl 5-phosphate <=> L-Glutamate 5-semialdehyde. L-Glutamate 5-semialdehyde + Orthophosphate + NADP+ <=> L-Glutamyl 5-phosphate + NADPH + H+ (R03313, EC 1.2.1.41). Catalysed by glutamate-5-semialdehyde dehydrogenase: Bfae_18230.
(3) L-Glutamate 5-semialdehyde <=> (S)-1-Pyrroline-5-carboxylate. L-Glutamate 5-semialdehyde <=> (S)-1-Pyrroline-5-carboxylate + H2O (R03314). Non-enzymatic.
(4) (S)-1-Pyrroline-5-carboxylate <=> L-Proline. L-Proline + NADP+ <=> (S)-1-Pyrroline-5-carboxylate + NADPH + H+ (R01251, EC 1.5.1.2). Catalysed by pyrroline-5-carboxylate reductase: Bfae_24360.

## Reaction sequence 35
(1) Nitrate <=> Nitrite. Nitrite + Acceptor + H2O <=> Nitrate + Reduced acceptor (R00798, EC 1.7.99.-). Catalysed by nitrate reductase / nitrite oxidoreductase, alpha subunit: Bfae_18720; nitrate reductase / nitrite oxidoreductase, beta subunit: Bfae_18710; nitrate reductase gamma subunit: Bfae_18690. Alternatively: Nitrate + Hydroquinone <=> Nitrite + Quinone + H2O (R09497, EC 1.7.5.1). Catalysed by nitrate reductase / nitrite oxidoreductase, alpha subunit: Bfae_18720; nitrate reductase / nitrite oxidoreductase, beta subunit: Bfae_18710; nitrate reductase gamma subunit: Bfae_18690.
(2) Nitrite <=> Ammonia. Ammonia + 3 NAD+ + 2 H2O <=> Nitrite + 3 NADH + 3 H+ (R00787, EC 1.7.1.15). Catalysed by nitrite reductase (NADH) large subunit: Bfae_18820; nitrite reductase (NADH) small subunit: Bfae_18830.

## Reaction sequence 36
(1) Carbamoyl phosphate + L-Ornithine <=> L-Citrulline. Carbamoyl phosphate + L-Ornithine <=> Orthophosphate + L-Citrulline (R01398, EC 2.1.3.3). Catalysed by ornithine carbamoyltransferase: Bfae_21700.
(2) L-Citrulline + L-Aspartate <=> N-(L-Arginino)succinate. ATP + L-Citrulline + L-Aspartate <=> AMP + Diphosphate + N-(L-Arginino)succinate (R01954, EC 6.3.4.5). Catalysed by argininosuccinate synthase: Bfae_21680.
(3) N-(L-Arginino)succinate <=> L-Arginine + Fumarate. N-(L-Arginino)succinate <=> Fumarate + L-Arginine (R01086, EC 4.3.2.1). Catalysed by argininosuccinate lyase: Bfae_04860, Bfae_21670.

## Reaction sequence 37
(1) D-Fructose 6-phosphate <=> D-Mannose 6-phosphate. D-Mannose 6-phosphate <=> D-Fructose 6-phosphate (R00772, EC 5.3.1.8). Catalysed by mannose-6-phosphate isomerase: Bfae_02540.
(2) D-Mannose 6-phosphate <=> D-Mannose 1-phosphate (R01818, EC 5.4.2.8). Catalysed by phosphomannomutase: Bfae_20740, Bfae_21190.
(3) D-Mannose 1-phosphate <=> GDP-mannose. GTP + D-Mannose 1-phosphate <=> Diphosphate + GDP-mannose (R00885, EC 2.7.7.13). Catalysed by mannose-1-phosphate guanylyltransferase: Bfae_21300.

## Reaction sequence 38
(1) L-Serine <=> O-Acetyl-L-serine. L-Serine + Acetyl-CoA <=> O-Acetyl-L-serine + CoA (R00586, EC 2.3.1.30). Catalysed by serine O-acetyltransferase: Bfae_12330.
(2) O-Acetyl-L-serine + Hydrogen sulfide <=> L-Cysteine. O-Acetyl-L-serine + Hydrogen sulfide <=> L-Cysteine + Acetate (R00897, EC 2.5.1.47). Catalysed by cysteine synthase: Bfae_09710, Bfae_12320, Bfae_30230.

## Reaction sequence 39
(1) Acetyl-CoA <=> Acetyl phosphate. Acetyl-CoA + Orthophosphate <=> CoA + Acetyl phosphate (R00230, EC 2.3.1.8). Catalysed by phosphate acetyltransferase: Bfae_08770.
(2) Acetyl phosphate <=> Acetate. ATP + Acetate <=> ADP + Acetyl phosphate (R00315, EC 2.7.2.1). Catalysed by acetate kinase: Bfae_08760.

## Reaction sequence 40
(1) L-Proline <=> (S)-1-Pyrroline-5-carboxylate. L-Proline + Quinone <=> (S)-1-Pyrroline-5-carboxylate + Hydroquinone (R01253, EC 1.5.5.2). Catalysed by RHH-type transcriptional regulator, proline utilization regulon repressor / proline dehydrogenase / delta 1-pyrroline-5-carboxylate dehydrogenase: Bfae_17510.
(2) (S)-1-Pyrroline-5-carboxylate <=> L-Glutamate 5-semialdehyde. L-Glutamate 5-semialdehyde <=> (S)-1-Pyrroline-5-carboxylate + H2O (R03314). Non-enzymatic.
(3) L-Glutamate 5-semialdehyde <=> L-Glutamate. L-Glutamate 5-semialdehyde + NADP+ + H2O <=> L-Glutamate + NADPH + H+ (R13148, EC 1.2.1.88). Catalysed by RHH-type transcriptional regulator, proline utilization regulon repressor / proline dehydrogenase / delta 1-pyrroline-5-carboxylate dehydrogenase: Bfae_17510.

## Reaction sequence 41
(1) UDP-N-acetyl-alpha-D-glucosamine <=> UDP-N-acetyl-D-mannosamine (R00420, EC 5.1.3.14). Catalysed by UDP-N-acetylglucosamine 2-epimerase (non-hydrolysing): Bfae_20950, Bfae_27960.
(2) UDP-N-acetyl-D-mannosamine <=> UDP-N-acetyl-D-mannosaminouronate. UDP-N-acetyl-D-mannosamine + 2 NAD+ + H2O <=> UDP-N-acetyl-D-mannosaminouronate + 2 NADH + 2 H+ (R03317, EC 1.1.1.336). Catalysed by UDP-N-acetyl-D-mannosaminuronic acid dehydrogenase: Bfae_27920.

## Reaction sequence 42
(1) UDP-glucose <=> UDP-alpha-D-galactose (R00291, EC 5.1.3.2). Catalysed by UDP-glucose 4-epimerase: Bfae_09200.
(2) UDP-alpha-D-galactose <=> UDP-alpha-D-galactofuranose (R00505, EC 5.4.99.9). Catalysed by UDP-galactopyranose mutase: Bfae_20850.

## Reaction sequence 43 (genes listed for only part of it)
(1) GTP <=> Formamidopyrimidine nucleoside triphosphate. GTP + H2O <=> Formamidopyrimidine nucleoside triphosphate (R00428, EC 3.5.4.16). Catalysed by GTP cyclohydrolase IA: Bfae_12810.
(2) Formamidopyrimidine nucleoside triphosphate <=> 2,5-Diaminopyrimidine nucleoside triphosphate. Formamidopyrimidine nucleoside triphosphate + H2O <=> 2,5-Diaminopyrimidine nucleoside triphosphate + Formate (R05046, EC 3.5.4.16). Catalysed by GTP cyclohydrolase IA: Bfae_12810.
(3) 2,5-Diaminopyrimidine nucleoside triphosphate <=> 2,5-Diamino-6-(5'-triphosphoryl-3',4'-trihydroxy-2'-oxopentyl)-amino-4-oxopyrimidine (R05048, EC 3.5.4.16). Catalysed by GTP cyclohydrolase IA: Bfae_12810.
(4) 2,5-Diamino-6-(5'-triphosphoryl-3',4'-trihydroxy-2'-oxopentyl)-amino-4-oxopyrimidine <=> 7,8-Dihydroneopterin 3'-triphosphate. 7,8-Dihydroneopterin 3'-triphosphate + H2O <=> 2,5-Diamino-6-(5'-triphosphoryl-3',4'-trihydroxy-2'-oxopentyl)-amino-4-oxopyrimidine (R04639, EC 3.5.4.16). Catalysed by GTP cyclohydrolase IA: Bfae_12810.
(5) 7,8-Dihydroneopterin 3'-triphosphate <=> Dihydroneopterin phosphate. Reaction R04638. No gene is listed for this step.
(6) Dihydroneopterin phosphate <=> 7,8-Dihydroneopterin. Reaction R04621. No gene is listed for this step.
(7) 7,8-Dihydroneopterin <=> 6-(Hydroxymethyl)-7,8-dihydropterin. 7,8-Dihydroneopterin <=> Glycolaldehyde + 6-(Hydroxymethyl)-7,8-dihydropterin (R03504, EC 4.1.2.25). Catalysed by dihydroneopterin aldolase / 2-amino-4-hydroxy-6-hydroxymethyldihydropteridine diphosphokinase: Bfae_12830.
(8) 6-(Hydroxymethyl)-7,8-dihydropterin <=> 6-Hydroxymethyl-7,8-dihydropterin diphosphate. ATP + 6-(Hydroxymethyl)-7,8-dihydropterin <=> AMP + 6-Hydroxymethyl-7,8-dihydropterin diphosphate (R03503, EC 2.7.6.3). Catalysed by dihydroneopterin aldolase / 2-amino-4-hydroxy-6-hydroxymethyldihydropteridine diphosphokinase: Bfae_12830.
(9) From the product of step 7: 6-(Hydroxymethyl)-7,8-dihydropterin <=> Dihydropteroate. 6-(Hydroxymethyl)-7,8-dihydropterin + 4-Aminobenzoate <=> Dihydropteroate + H2O (R03066, EC 2.5.1.15). Catalysed by dihydropteroate synthase: Bfae_12820, Bfae_26890.
(10) From the product of step 8: 6-Hydroxymethyl-7,8-dihydropterin diphosphate <=> Dihydropteroate. 6-Hydroxymethyl-7,8-dihydropterin diphosphate + 4-Aminobenzoate <=> Diphosphate + Dihydropteroate (R03067, EC 2.5.1.15). Catalysed by dihydropteroate synthase: Bfae_12820, Bfae_26890.
(11) Dihydropteroate <=> Dihydrofolate. ATP + Dihydropteroate + L-Glutamate <=> ADP + Orthophosphate + Dihydrofolate (R02237, EC 6.3.2.12, 6.3.2.17). Catalysed by dihydrofolate synthase / folylpolyglutamate synthase: Bfae_09900.
(12) Dihydrofolate <=> Tetrahydrofolate. Tetrahydrofolate + NAD+ <=> Dihydrofolate + NADH + H+ (R00936, EC 1.5.1.3). Catalysed by dihydrofolate reductase: Bfae_29380. Alternatively: Tetrahydrofolate + NADP+ <=> Dihydrofolate + NADPH + H+ (R00939, EC 1.5.1.3). Catalysed by dihydrofolate reductase: Bfae_29380.

## Reaction sequence 44 (genes listed for only part of it)
(1) CO2 + D-Ribulose 1,5-bisphosphate <=> 3-Phospho-D-glycerate. Reaction R00024. No gene is listed for this step.
(2) 3-Phospho-D-glycerate <=> 3-Phospho-D-glyceroyl phosphate. Reaction R01512 (Bfae_15210), as in step 7 of reaction sequence 5.
(3) 3-Phospho-D-glyceroyl phosphate <=> D-Glyceraldehyde 3-phosphate. Reaction R01061 (Bfae_15200), as in step 6 of reaction sequence 5.
(4) D-Glyceraldehyde 3-phosphate <=> Glycerone phosphate. Reaction R01015 (Bfae_15220), as in step 5 of reaction sequence 5.
(5) D-Glyceraldehyde 3-phosphate + Glycerone phosphate <=> D-Fructose 1,6-bisphosphate. Reaction R01068 (Bfae_25740), as in step 4 of reaction sequence 5.
(6) D-Fructose 1,6-bisphosphate <=> D-Fructose 6-phosphate. D-Fructose 1,6-bisphosphate + H2O <=> D-Fructose 6-phosphate + Orthophosphate (R00762, EC 3.1.3.11). Catalysed by fructose-1,6-bisphosphatase II: Bfae_01960.
(7) D-Fructose 6-phosphate + D-Glyceraldehyde 3-phosphate <=> D-Erythrose 4-phosphate + D-Xylulose 5-phosphate. Reaction R01067 (Bfae_15270, Bfae_17580), as in step 8 of reaction sequence 1.
(8) D-Erythrose 4-phosphate + Glycerone phosphate <=> Sedoheptulose 1,7-bisphosphate. Sedoheptulose 1,7-bisphosphate <=> Glycerone phosphate + D-Erythrose 4-phosphate (R01829, EC 4.1.2.13). Catalysed by fructose-bisphosphate aldolase, class II: Bfae_25740.
(9) From the product of step 7: D-Erythrose 4-phosphate + D-Fructose 6-phosphate <=> Sedoheptulose 7-phosphate + D-Glyceraldehyde 3-phosphate. Reaction R08575 (Bfae_15260), as in step 7 of reaction sequence 1.
(10) From the product of step 8: Sedoheptulose 1,7-bisphosphate <=> Sedoheptulose 7-phosphate. Reaction R01845. No gene is listed for this step.
(11) Sedoheptulose 7-phosphate + D-Glyceraldehyde 3-phosphate <=> D-Ribose 5-phosphate + D-Xylulose 5-phosphate. Reaction R01641 (Bfae_15270, Bfae_17580), as in step 6 of reaction sequence 1.
(12) D-Ribose 5-phosphate <=> D-Ribulose 5-phosphate. Reaction R01056 (Bfae_00530, Bfae_11660, Bfae_29800), as in step 5 of reaction sequence 1.
(13) From the product of step 11: D-Xylulose 5-phosphate <=> D-Ribulose 5-phosphate. Reaction R01529 (Bfae_16110), as in step 4 of reaction sequence 1.
(14) D-Ribulose 5-phosphate <=> D-Ribulose 1,5-bisphosphate. Reaction R01523. No gene is listed for this step.

## Reaction sequence 45 (genes listed for only part of it)
(1) L-Glutamate <=> L-Glutamyl-tRNA(Glu). tRNA(Glu) + L-Glutamate + ATP <=> L-Glutamyl-tRNA(Glu) + Diphosphate + AMP (R05578, EC 6.1.1.17). Catalysed by glutamyl-tRNA synthetase: Bfae_02060, Bfae_18620.
(2) L-Glutamyl-tRNA(Glu) <=> (S)-4-Amino-5-oxopentanoate. Reaction R04109 (Bfae_26740), as in step 1 of reaction sequence 10.
(3) (S)-4-Amino-5-oxopentanoate <=> 5-Aminolevulinate. Reaction R02272 (Bfae_26820), as in step 2 of reaction sequence 10.
(4) 5-Aminolevulinate <=> Porphobilinogen. Reaction R00036 (Bfae_26810), as in step 3 of reaction sequence 10.
(5) Porphobilinogen <=> Hydroxymethylbilane. Reaction R00084 (Bfae_26790), as in step 4 of reaction sequence 10.
(6) Hydroxymethylbilane <=> Uroporphyrinogen III. Reaction R03165 (Bfae_26800), as in step 5 of reaction sequence 10.
(7) Uroporphyrinogen III <=> Coproporphyrinogen III. Uroporphyrinogen III <=> Coproporphyrinogen III + 4 CO2 (R03197, EC 4.1.1.37). Catalysed by uroporphyrinogen decarboxylase: Bfae_26750.
(8) Coproporphyrinogen III <=> Protoporphyrinogen IX. Reaction R03220 or R06895. No gene is listed for this step.
(9) Protoporphyrinogen IX <=> Protoporphyrin. Protoporphyrinogen IX + 3 Oxygen <=> Protoporphyrin + 3 Hydrogen peroxide (R03222, EC 1.3.3.4). Catalysed by protoporphyrinogen/coproporphyrinogen III oxidase: Bfae_26760. Alternatively: Protoporphyrinogen IX + 3 Quinone <=> Protoporphyrin + 3 Hydroquinone (R09489, EC 1.3.5.3). Catalysed by menaquinone-dependent protoporphyrinogen oxidase: Bfae_00340.
(10) Protoporphyrin <=> Heme. Protoporphyrin + Fe2+ <=> Heme + 2 H+ (R00310, EC 4.98.1.1). Catalysed by protoporphyrin/coproporphyrin ferrochelatase: Bfae_26780.

## Reaction sequence 46 (genes listed for only part of it)
(1) GTP <=> 2,5-Diamino-6-(5-phospho-D-ribosylamino)pyrimidin-4(3H)-one. GTP + 4 H2O <=> Formate + 2,5-Diamino-6-(5-phospho-D-ribosylamino)pyrimidin-4(3H)-one + 2 Orthophosphate (R00425, EC 3.5.4.25). Catalysed by 3,4-dihydroxy 2-butanone 4-phosphate synthase / GTP cyclohydrolase II: Bfae_00080.
(2) 2,5-Diamino-6-(5-phospho-D-ribosylamino)pyrimidin-4(3H)-one <=> 5-Amino-6-(5'-phosphoribosylamino)uracil. 2,5-Diamino-6-(5-phospho-D-ribosylamino)pyrimidin-4(3H)-one + H2O <=> 5-Amino-6-(5'-phosphoribosylamino)uracil + Ammonia (R03459, EC 3.5.4.26). Catalysed by diaminohydroxyphosphoribosylaminopyrimidine deaminase / 5-amino-6-(5-phosphoribosylamino)uracil reductase: Bfae_00060.
(3) 5-Amino-6-(5'-phosphoribosylamino)uracil <=> 5-Amino-6-(5'-phospho-D-ribitylamino)uracil. 5-Amino-6-(5'-phospho-D-ribitylamino)uracil + NADP+ <=> 5-Amino-6-(5'-phosphoribosylamino)uracil + NADPH + H+ (R03458, EC 1.1.1.193). Catalysed by diaminohydroxyphosphoribosylaminopyrimidine deaminase / 5-amino-6-(5-phosphoribosylamino)uracil reductase: Bfae_00060.
(4) 5-Amino-6-(5'-phospho-D-ribitylamino)uracil <=> 5-Amino-6-(1-D-ribitylamino)uracil. Reaction R07280. No gene is listed for this step.
(5) New starting compound: D-Ribulose 5-phosphate <=> L-3,4-Dihydroxybutan-2-one 4-phosphate. D-Ribulose 5-phosphate <=> L-3,4-Dihydroxybutan-2-one 4-phosphate + Formate (R07281, EC 4.1.99.12). Catalysed by 3,4-dihydroxy 2-butanone 4-phosphate synthase / GTP cyclohydrolase II: Bfae_00080.
(6) 5-Amino-6-(1-D-ribitylamino)uracil + L-3,4-Dihydroxybutan-2-one 4-phosphate <=> 6,7-Dimethyl-8-(D-ribityl)lumazine. 5-Amino-6-(1-D-ribitylamino)uracil + L-3,4-Dihydroxybutan-2-one 4-phosphate <=> 6,7-Dimethyl-8-(D-ribityl)lumazine + 2 H2O + Orthophosphate (R04457, EC 2.5.1.78). Catalysed by 6,7-dimethyl-8-ribityllumazine synthase: Bfae_00090.
(7) 6,7-Dimethyl-8-(D-ribityl)lumazine <=> Riboflavin. 2 6,7-Dimethyl-8-(D-ribityl)lumazine <=> Riboflavin + 5-Amino-6-(1-D-ribitylamino)uracil (R00066, EC 2.5.1.9). Catalysed by riboflavin synthase: Bfae_00070.
(8) Riboflavin <=> FMN. ATP + Riboflavin <=> ADP + FMN (R00549, EC 2.7.1.26). Catalysed by riboflavin kinase / FMN adenylyltransferase: Bfae_10360.

This pathway is Metabolic pathways - Brachybacterium faecium.
KEGG pathway bfa01100
